A KEGG organism pathway
Organism: Streptococcus pyogenes MGAS9429 (serotype M12) (Prokaryotes > Bacteria > Bacilli > Streptococcus)
The steps and any description are KEGG's general ones. This genome's genes are matched to them by orthology.

[Reactions]
Succinate semialdehyde => Succinate. Succinate semialdehyde + NAD+ + H2O <=> Succinate + NADH + H+ (R00713, EC 1.2.1.16). Catalysed by succinate-semialdehyde dehydrogenase / glutarate-semialdehyde dehydrogenase: gabD (MGAS9429_Spy0904).
Succinate semialdehyde => Succinate. Succinate semialdehyde + NADP+ + H2O <=> Succinate + NADPH + H+ (R00714, EC 1.2.1.16, 1.2.1.79). Catalysed by succinate-semialdehyde dehydrogenase / glutarate-semialdehyde dehydrogenase: gabD.
3,4-Dihydroxyphenylethyleneglycol <=> 3,4-Dihydroxymandelaldehyde. 3,4-Dihydroxyphenylethyleneglycol + NAD+ <=> 3,4-Dihydroxymandelaldehyde + NADH + H+ (R04880, EC 1.1.1.1). Catalysed by acetaldehyde dehydrogenase / alcohol dehydrogenase: adh2 (MGAS9429_Spy0040); alcohol dehydrogenase, propanol-preferring: adhA (MGAS9429_Spy0041).

This pathway is Tyrosine metabolism - Streptococcus pyogenes MGAS9429 (serotype M12).
KEGG pathway spk00350
Class: Metabolism > Amino acid metabolism
